One subsystem of Path2Models BMID000000140391, a genome-scale metabolic model of Hippea maritima (strain ATCC 700847 / DSM 10411 / MH2): 22 reactions and 19 genes.
The model assigns no subsystems; reactions are grouped by the KEGG pathway of their KEGG reaction, so a group may be only a fragment of its pathway. Arrows are two-way because the pipeline did not curate directions.

- H2O + NADP(+) + 2-Polyprenyl-6-hydroxyphenol <-> H(+) + dioxygen + 2-Polyprenylphenol + NADPH in the intracellular. 2-polyprenylphenol,NADPH:oxygen oxidoreductase (6-hydroxylating), encoded by Hipma_0725. KEGG R08768.
- H(+) + 4-Hydroxy-3-polyprenylbenzoate <-> CO(2) + 2-Polyprenylphenol in the intracellular. 4-hydroxy-3-polyprenylbenzoate carboxy-lyase (EC 4.1.1.-), encoded by Hipma_0726 or Hipma_1542. KEGG R04985.
- H(+) + 4-hydroxy-3-octaprenylbenzoate <-> CO(2) + 2-octaprenylphenol in the intracellular. 3-octaprenyl-4-hydroxybenzoate carboxy-lyase (EC 4.1.1.-), encoded by Hipma_0726 or Hipma_1542 or MetaCyc_GHVE_752_MONOMER. KEGG R04986.
- 3-(all-trans-octaprenyl)benzene-1,2-diol + H2O + NADP(+) <-> H(+) + 2-octaprenylphenol + dioxygen + NADPH in the intracellular. R04987 (EC 1.14.13.-), encoded by Hipma_0725 or MetaCyc_GHVE_751_MONOMER. KEGG R04987.
- CO(2) + homogentisate <-> 3-(4-hydroxyphenyl)pyruvate + dioxygen in the intracellular. 4-Hydroxyphenylpyruvate:oxygen oxidoreductase (hydroxylating,decarboxylating) (EC 1.13.11.27), no gene assigned. KEGG R02521.
- 2-oxoglutarate + L-tyrosine zwitterion <-> 3-(4-hydroxyphenyl)pyruvate + L-glutamate in the intracellular. L-tyrosine:2-oxoglutarate aminotransferase (EC 2.6.1.1, 2.6.1.5, 2.6.1.57, 2.6.1.9), encoded by Hipma_1025 or Hipma_1397 or Hipma_1527 or Hipma_1045 or MetaCyc_GHVE_1057_MONOMER. KEGG R00734.
- H(+) + 2-oxoglutarate + isochorismate(2-) <-> CO(2) + 2-succinyl-5-enolpyruvyl-6-hydroxy-3-cyclohexene-1-carboxylate in the intracellular. 2-succinyl-5-enolpyruvyl-6-hydroxy-3-cyclohexene-1-carboxylate synthase (EC 2.2.1.9), encoded by MetaCyc_GHVE_733_MONOMER. KEGG R08165.
- (1R,6R)-2-(3-carboxylatopropanoyl)-6-hydroxycyclohexa-2,4-diene-1-carboxylate + pyruvate <-> 2-succinyl-5-enolpyruvyl-6-hydroxy-3-cyclohexene-1-carboxylate in the intracellular. 2-succinyl-6-hydroxy-2,4-cyclohexadiene-1-carboxylate synthase (EC 4.2.99.20), no gene assigned. KEGG R08166.
- H(+) + Phylloquinone + S-adenosyl-L-homocysteine <-> S-adenosyl-L-methionine + demethylphylloquinone in the intracellular. R06859 (EC 2.1.1.163), encoded by Hipma_0337 or Hipma_0852. KEGG R06859.
- H(+) + S-adenosyl-L-homocysteine + Menaquinone <-> S-adenosyl-L-methionine + 2-Demethylmenaquinone in the intracellular. S-adenosyl-L-methione:demethylmenaquinone methyltransferase (EC 2.1.1.163), encoded by Hipma_0337 or Hipma_0852. KEGG R04993.
- S-adenosyl-L-homocysteine + 2-Polyprenyl-3-methyl-6-methoxy-1,4-benzoquinone <-> S-adenosyl-L-methionine + 2-Polyprenyl-6-methoxy-1,4-benzoquinone in the intracellular. R08774 (EC 2.1.1.201), encoded by Hipma_0337 or Hipma_0852. KEGG R08774.
- H(+) + S-adenosyl-L-homocysteine + 2-Octaprenyl-3-methyl-6-methoxy-1,4-benzoquinone <-> S-adenosyl-L-methionine + 6-methoxy-2-octaprenyl-1,4-benzoquinone in the intracellular. methyltransferase (EC 2.1.1.163, 2.1.1.201), encoded by Hipma_0337 or Hipma_0852. KEGG R04990.
- H(+) + 2-methoxy-6-(all-trans-octaprenyl)phenol + S-adenosyl-L-homocysteine <-> S-adenosyl-L-methionine + 3-(all-trans-octaprenyl)benzene-1,2-diol in the intracellular. S-adenosyl-L-methionine:3-(all-trans-octaprenyl)benzene-1,2-diol 2-O-methyltransferase (EC 2.1.1.222, 2.1.1.64), no gene assigned. KEGG R04988.
- H2O + 1,4-dihydroxy-2-naphthoyl-CoA(4-) <-> H(+) + CoA + 1,4-dihydroxy-2-naphthoate in the intracellular. 1,4-dihydroxy-2-naphthoyl-CoA hydrolase (EC 3.1.2.28), encoded by MetaCyc_GHVE_1209_MONOMER. KEGG R07262.
- H2O + 1,4-dihydroxy-2-naphthoyl-CoA(4-) <-> H(+) + 4-(2'-carboxyphenyl)-4-oxobutyryl-CoA in the intracellular. 4-(2-carboxyphenyl)-4-oxobutanoyl-CoA dehydratase (cyclizing) (EC 4.1.3.36), encoded by MetaCyc_GHVE_1467_MONOMER. KEGG R07263.
- diphosphate(3-) + AMP + 4-(2'-carboxyphenyl)-4-oxobutyryl-CoA <-> CoA + 2-succinatobenzoate + ATP in the intracellular. O-Succinylbenzoate:CoA ligase (AMP-forming) (EC 6.2.1.26), encoded by MetaCyc_GHVE_390_MONOMER or MetaCyc_GHVE_1706_MONOMER. KEGG R04030.
- 2-succinatobenzoate + H2O <-> (1R,6R)-2-(3-carboxylatopropanoyl)-6-hydroxycyclohexa-2,4-diene-1-carboxylate in the intracellular. (1R,6R)-6-hydroxy-2-succinylcyclohexa-2,4-diene-1-carboxylate hydrolyase (2-succinylbenzoate-forming) (EC 4.2.1.113), no gene assigned. KEGG R04031.
- chorismate(2-) <-> isochorismate(2-) in the intracellular. chorismate hydroxymutase (EC 5.4.4.2, 5.4.99.6), encoded by MetaCyc_GHVE_1618_MONOMER. KEGG R01717.
- H(+) + diphosphate(3-) + 4-Hydroxy-3-polyprenylbenzoate <-> 4-hydroxybenzoate + all-trans-Polyprenyl diphosphate in the intracellular. Polyisopentenylpyrolinate:4-hydroxybenzoate nonaprenyltransferase (EC 2.5.1.-, 2.5.1.39), encoded by Hipma_1500. KEGG R05000.
- 4-hydroxybenzoate + all-trans-Octaprenyl diphosphate <-> diphosphate(3-) + 4-hydroxy-3-octaprenylbenzoate in the intracellular. all-trans-octaprenyl-diphosphate:4-hydroxybenzoate 3-octaprenyltransferase (EC 2.5.1.-, 2.5.1.39), encoded by Hipma_1500. KEGG R05615.
- H(+) + diphosphate(3-) + nonaprenyl-4-hydroxybenzoate <-> 4-hydroxybenzoate + Solanesyl diphosphate in the intracellular. solanesyl-diphosphate:4-hydroxybenzoate nonaprenyltransferase (EC 2.5.1.39), no gene assigned. KEGG R07273.
- all-trans-Hexaprenyl diphosphate + 4-hydroxybenzoate <-> diphosphate(3-) + 3-hexaprenyl-4-hydroxybenzoate in the intracellular. R05616 (EC 2.5.1.-, 2.5.1.39), no gene assigned. KEGG R05616.

Subsystem: Ubiquinone and other terpenoid-quinone biosynthesis